Flavobacterium_sp_S21_bc17_testmultiplegenomes (TheMEMOLab/SalmonMicrobialGenomeAtlas_SMGA): Reactions with no subsystem (part 2 of 2)
Organism: an organism or community that the file does not name
273 reactions and 209 genes.

reaction | equation | compartment | EC | gene rule | PMID
R_rxn09448: fatty acid CoA ligase octadecenoate | ATP + CoA + Octadecenoate (n-C18:1) → Diphosphate + AMP + Octadecenoyl-CoA (n-C18:1CoA) | cytosol | - | Flavobacterium_sp._S21_bc17__testmultiplegenomes.RAST.CDS.793 or Flavobacterium_sp._S21_bc17__testmultiplegenomes.RAST.CDS.1009 | -
R_rxn00953: L Serine hydro lyase adding homocysteine | L-Homocysteine + L-Serine ⇌ H2O + L-Cystathionine | cytosol | 4.2.1.22 | Flavobacterium_sp._S21_bc17__testmultiplegenomes.RAST.CDS.2523 or Flavobacterium_sp._S21_bc17__testmultiplegenomes.RAST.CDS.2984 | -
R_rxn09206: Phosphatidylserine syntase n C14 0 | L-Serine + CDP-1,2-ditetradecanoylglycerol → 2 H+ + CMP + Phosphatidylserine (ditetradecanoyl, n-C14:0) | cytosol | 2.7.8.8 | Flavobacterium_sp._S21_bc17__testmultiplegenomes.RAST.CDS.556 | -
R_rxn09198: Phosphatidylserine decarboxylase n C14 0 | 2 H+ + Phosphatidylserine (ditetradecanoyl, n-C14:0) → CO2 + Phosphatidylethanolamine (ditetradecanoyl, n-C14:0) | cytosol | 4.1.1.65 | Flavobacterium_sp._S21_bc17__testmultiplegenomes.RAST.CDS.2558 | -
R_rxn09207: Phosphatidylserine syntase n C14 1 | L-Serine + CDP-1,2-ditetradec-7-enoylglycerol → 2 H+ + CMP + Phosphatidylserine (ditetradec-7-enoyl, n-C14:1) | cytosol | 2.7.8.8 | Flavobacterium_sp._S21_bc17__testmultiplegenomes.RAST.CDS.556 | -
R_rxn09199: Phosphatidylserine decarboxylase n C14 1 | 2 H+ + Phosphatidylserine (ditetradec-7-enoyl, n-C14:1) → CO2 + Phosphatidylethanolamine (ditetradec-7-enoyl, n-C14:1) | cytosol | 4.1.1.65 | Flavobacterium_sp._S21_bc17__testmultiplegenomes.RAST.CDS.2558 | -
R_rxn09209: Phosphatidylserine syntase n C16 1 | L-Serine + CDP-1,2-dihexadec-9-enoylglycerol → 2 H+ + CMP + Phosphatidylserine (dihexadec-9-enoyl, n-C16:1) | cytosol | 2.7.8.8 | Flavobacterium_sp._S21_bc17__testmultiplegenomes.RAST.CDS.556 | -
R_rxn09201: Phosphatidylserine decarboxylase n C16 1 | 2 H+ + Phosphatidylserine (dihexadec-9-enoyl, n-C16:1) → CO2 + Phosphatidylethanolamine (dihexadec-9enoyl, n-C16:1) | cytosol | 4.1.1.65 | Flavobacterium_sp._S21_bc17__testmultiplegenomes.RAST.CDS.2558 | -
R_rxn09210: Phosphatidylserine syntase n C18 0 | L-Serine + CDP-1,2-dioctadecanoylglycerol → 2 H+ + CMP + Phosphatidylserine (dioctadecanoyl, n-C18:0) | cytosol | 2.7.8.8 | Flavobacterium_sp._S21_bc17__testmultiplegenomes.RAST.CDS.556 | -
R_rxn09202: Phosphatidylserine decarboxylase n C18 0 | 2 H+ + Phosphatidylserine (dioctadecanoyl, n-C18:0) → CO2 + Phosphatidylethanolamine (dioctadecanoyl, n-C18:0) | cytosol | 4.1.1.65 | Flavobacterium_sp._S21_bc17__testmultiplegenomes.RAST.CDS.2558 | -
R_rxn09211: Phosphatidylserine syntase n C18 1 | L-Serine + CDP-1,2-dioctadec-11-enoylglycerol → 2 H+ + CMP + Phosphatidylserine (dioctadec-11-enoyl, n-C18:1) | cytosol | 2.7.8.8 | Flavobacterium_sp._S21_bc17__testmultiplegenomes.RAST.CDS.556 | -
R_rxn09203: Phosphatidylserine decarboxylase n C18 1 | 2 H+ + Phosphatidylserine (dioctadec-11-enoyl, n-C18:1) → CO2 + Phosphatidylethanolamine (dioctadec-11-enoyl, n-C18:1) | cytosol | 4.1.1.65 | Flavobacterium_sp._S21_bc17__testmultiplegenomes.RAST.CDS.2558 | -
R_rxn10211: palmitoyl 1 acylglycerol 3 phosphate O acyltransferase | Palmitoyl-CoA (n-C16:0CoA) + 1-hexadecanoyl-sn-glycerol 3-phosphate → CoA + 1,2-dihexadecanoyl-sn-glycerol 3-phosphate | cytosol | 2.3.1.51 | Flavobacterium_sp._S21_bc17__testmultiplegenomes.RAST.CDS.3388 | -
R_rxn08310: CDP diacylglycerol synthetase n C16 1 | CTP + 1,2-dihexadec-9-enoyl-sn-glycerol 3-phosphate → H+ + Diphosphate + CDP-1,2-dihexadec-9-enoylglycerol | cytosol | 2.7.7.41 | Flavobacterium_sp._S21_bc17__testmultiplegenomes.RAST.CDS.2557 | -
R_rxn08308: CDP diacylglycerol synthetase n C14 1 | CTP + 1,2-ditetradec-7-enoyl-sn-glycerol 3-phosphate → H+ + Diphosphate + CDP-1,2-ditetradec-7-enoylglycerol | cytosol | 2.7.7.41 | Flavobacterium_sp._S21_bc17__testmultiplegenomes.RAST.CDS.2557 | -
R_rxn10213: stearoyl 1 acylglycerol 3 phosphate O acyltransferase | H+ + Stearoyl-CoA (n-C18:0CoA) + 1-octadecanoyl-sn-glycerol 3-phosphate → CoA + 1,2-dioctadecanoyl-sn-glycerol 3-phosphate | cytosol | 2.3.1.51 | Flavobacterium_sp._S21_bc17__testmultiplegenomes.RAST.CDS.3388 | -
R_rxn08311: CDP diacylglycerol synthetase n C18 0 | CTP + 1,2-dioctadecanoyl-sn-glycerol 3-phosphate → H+ + Diphosphate + CDP-1,2-dioctadecanoylglycerol | cytosol | 2.7.7.41 | Flavobacterium_sp._S21_bc17__testmultiplegenomes.RAST.CDS.2557 | -
R_rxn10212: myristoyl 1 acylglycerol 3 phosphate O acyltransferase | H+ + Tetradecanoyl-CoA (n-C14:0CoA) + 1-tetradecanoyl-sn-glycerol 3-phosphate → CoA + 1,2-ditetradecanoyl-sn-glycerol 3-phosphate | cytosol | 2.3.1.51 | Flavobacterium_sp._S21_bc17__testmultiplegenomes.RAST.CDS.3388 | -
R_rxn08307: CDP diacylglycerol synthetase n C14 0 | CTP + 1,2-ditetradecanoyl-sn-glycerol 3-phosphate → H+ + Diphosphate + CDP-1,2-ditetradecanoylglycerol | cytosol | 2.7.7.41 | Flavobacterium_sp._S21_bc17__testmultiplegenomes.RAST.CDS.2557 | -
R_rxn05460: 3 Oxooctodecanoyl ACP malonyl acyl carrier protein C acyltransferase decarboxylating | Palmitoyl-ACP (n-C16:0ACP) + Malonyl-[acyl-carrier protein] → CO2 + ACP + 3ooctdecACP | cytosol | 2.3.1.0 | Flavobacterium_sp._S21_bc17__testmultiplegenomes.RAST.CDS.1851 or (Flavobacterium_sp._S21_bc17__testmultiplegenomes.RAST.CDS.3529 or Flavobacterium_sp._S21_bc17__testmultiplegenomes.RAST.CDS.3929) | -
R_rxn05461: 3 Hydroxyoctodecanoyl ACP NADP plus oxidoreductase | H+ + NADPH + 3ooctdecACP ⇌ NADP+ + 3hoctdecACP | cytosol | 1.1.1.0 | Flavobacterium_sp._S21_bc17__testmultiplegenomes.RAST.CDS.1921 | -
R_rxn05462: trans Octodec 2 enoyl ACP hydro lyase | 3hoctdecACP ⇌ H2O + Trans-octadec-2-enoyl-[acyl-carrier protein] | cytosol | 4.2.1.0 | Flavobacterium_sp._S21_bc17__testmultiplegenomes.RAST.CDS.1852 or Flavobacterium_sp._S21_bc17__testmultiplegenomes.RAST.CDS.1929 | -
R_rxn07979: 3 hydroxyacyl acyl carrier protein dehydratase n C18 0 | (R)-3-Hydroxyoctadecanoyl-[acyl-carrier protein] ⇌ H2O + Trans-octadec-2-enoyl-[acyl-carrier protein] | cytosol | 4.2.1.61 | Flavobacterium_sp._S21_bc17__testmultiplegenomes.RAST.CDS.1929 or Flavobacterium_sp._S21_bc17__testmultiplegenomes.RAST.CDS.1852 | -
R_rxn08396: enoyl acyl carrier protein reductase NADH n C18 0 | H+ + NADH + Trans-octadec-2-enoyl-[acyl-carrier protein] ⇌ NAD+ + Octadecanoyl-ACP (n-C18:0ACP) | cytosol | 1.3.1.9 | Flavobacterium_sp._S21_bc17__testmultiplegenomes.RAST.CDS.2446 | -
R_rxn08088: 1 octadecanoyl sn glycerol 3 phosphate O acyltransferase n C18 0 | 2 H+ + Octadecanoyl-ACP (n-C18:0ACP) + 1-octadecanoyl-sn-glycerol 3-phosphate → ACP + 1,2-dioctadecanoyl-sn-glycerol 3-phosphate | cytosol | 2.3.1.51 | Flavobacterium_sp._S21_bc17__testmultiplegenomes.RAST.CDS.3388 | -
R_rxn05734: aldehyde dehydrogenase glyoxylate NAD | H2O + NAD+ + Glyoxylate ⇌ 2 H+ + NADH + Oxalate | cytosol | - | Flavobacterium_sp._S21_bc17__testmultiplegenomes.RAST.CDS.1976 or Flavobacterium_sp._S21_bc17__testmultiplegenomes.RAST.CDS.2236 | -
R_rxn05735: aldehyde dehydrogenase aminoacetaldehyde NAD | H2O + NAD+ + Aminoacetaldehyde → 2 H+ + NADH + Glycine | cytosol | - | Flavobacterium_sp._S21_bc17__testmultiplegenomes.RAST.CDS.2236 or Flavobacterium_sp._S21_bc17__testmultiplegenomes.RAST.CDS.1976 | -
R_rxn12634: methionyl aminopeptidase | H2O + L glycinylglutamate ⇌ L-Glutamate + Glycine | cytosol | - | Flavobacterium_sp._S21_bc17__testmultiplegenomes.RAST.CDS.3168 or Flavobacterium_sp._S21_bc17__testmultiplegenomes.RAST.CDS.1892 | -
R_rxn01210: 10 Formyltetrahydrofolate L glutamate ligase ADP forming | ATP + L-Glutamate + 10-Formyltetrahydrofolate → H+ + ADP + Phosphate + 10-Formyltetrahydrofolyl L-glutamate | cytosol | 6.3.2.12, 6.3.2.17 | Flavobacterium_sp._S21_bc17__testmultiplegenomes.RAST.CDS.340 and Flavobacterium_sp._S21_bc17__testmultiplegenomes.RAST.CDS.340 | -
R_rxn02792: gamma glutamyltranspeptidase family protein | H+ + L-Glutamate + L-3-Cyanoalanine → H2O + CO2 + Gamma-Glutamyl-3-aminopropiononitrile | cytosol | 2.3.2.2 | Flavobacterium_sp._S21_bc17__testmultiplegenomes.RAST.CDS.1963 | -
R_rxn12640: methionyl aminopeptidase | H2O + alaglu ⇌ L-Glutamate + L-Alanine | cytosol | - | Flavobacterium_sp._S21_bc17__testmultiplegenomes.RAST.CDS.3168 or Flavobacterium_sp._S21_bc17__testmultiplegenomes.RAST.CDS.1892 | -
R_rxn12633: RXN0 6975c | H2O + alaasp ⇌ L-Alanine + L-Aspartate | cytosol | 3.4.13.18 | Flavobacterium_sp._S21_bc17__testmultiplegenomes.RAST.CDS.3168 or Flavobacterium_sp._S21_bc17__testmultiplegenomes.RAST.CDS.1892 | -
R_rxn12636: methionyl aminopeptidase | H2O + H+ + metala ⇌ L-Methionine + L-Alanine | cytosol | - | Flavobacterium_sp._S21_bc17__testmultiplegenomes.RAST.CDS.3168 or Flavobacterium_sp._S21_bc17__testmultiplegenomes.RAST.CDS.1892 | -
R_rxn12639: RXN0 6976c | H2O + alagln ⇌ L-Glutamine + L-Alanine | cytosol | 3.4.13.18 | Flavobacterium_sp._S21_bc17__testmultiplegenomes.RAST.CDS.3168 or Flavobacterium_sp._S21_bc17__testmultiplegenomes.RAST.CDS.1892 | -
R_rxn12641: RXN0 6977c | H2O + L-alanylglycine ⇌ L-Alanine + Glycine | cytosol | 3.4.13.18 | Flavobacterium_sp._S21_bc17__testmultiplegenomes.RAST.CDS.3168 or Flavobacterium_sp._S21_bc17__testmultiplegenomes.RAST.CDS.1892 | -
R_rxn12642: RXN0 6978c | H2O + L alaninylhistidine ⇌ L-Alanine + L-Histidine | cytosol | 3.4.13.18 | Flavobacterium_sp._S21_bc17__testmultiplegenomes.RAST.CDS.3168 or Flavobacterium_sp._S21_bc17__testmultiplegenomes.RAST.CDS.1892 | -
R_rxn12644: methionyl aminopeptidase | H2O + L alaninylthreonine ⇌ L-Alanine + L-Threonine | cytosol | - | Flavobacterium_sp._S21_bc17__testmultiplegenomes.RAST.CDS.3168 or Flavobacterium_sp._S21_bc17__testmultiplegenomes.RAST.CDS.1892 | -
R_rxn12635: RXN0 6974c | H2O + L Glycinylmethionine ⇌ L-Methionine + Glycine | cytosol | 3.4.13.18 | Flavobacterium_sp._S21_bc17__testmultiplegenomes.RAST.CDS.3168 or Flavobacterium_sp._S21_bc17__testmultiplegenomes.RAST.CDS.1892 | -
R_rxn12637: RXN0 6987c | H2O + glyasp ⇌ L-Aspartate + Glycine | cytosol | 3.4.13.18 | Flavobacterium_sp._S21_bc17__testmultiplegenomes.RAST.CDS.3168 or Flavobacterium_sp._S21_bc17__testmultiplegenomes.RAST.CDS.1892 | -
R_rxn12645: methionyl aminopeptidase | H2O + glyasn ⇌ Glycine + L-Asparagine | cytosol | - | Flavobacterium_sp._S21_bc17__testmultiplegenomes.RAST.CDS.3168 or Flavobacterium_sp._S21_bc17__testmultiplegenomes.RAST.CDS.1892 | -
R_rxn12646: RXN0 6983c | H2O + L glycinylglutamine ⇌ L-Glutamine + Glycine | cytosol | 3.4.13.18 | Flavobacterium_sp._S21_bc17__testmultiplegenomes.RAST.CDS.3168 or Flavobacterium_sp._S21_bc17__testmultiplegenomes.RAST.CDS.1892 | -
R_rxn12844: Gly Cys aminopeptidase | H2O + glycys ⇌ Glycine + L-Cysteine | cytosol | 3.4.11.2 | Flavobacterium_sp._S21_bc17__testmultiplegenomes.RAST.CDS.3168 or Flavobacterium_sp._S21_bc17__testmultiplegenomes.RAST.CDS.1892 | -
R_rxn12845: Gly Leu aminopeptidase | H2O + Glycylleucine ⇌ Glycine + L-Leucine | cytosol | 3.4.11.2 | Flavobacterium_sp._S21_bc17__testmultiplegenomes.RAST.CDS.3168 or Flavobacterium_sp._S21_bc17__testmultiplegenomes.RAST.CDS.1892 | -
R_rxn12846: Gly Phe aminopeptidase | H2O + Glycylphenylalanine ⇌ Glycine + L-Phenylalanine | cytosol | 3.4.11.2 | Flavobacterium_sp._S21_bc17__testmultiplegenomes.RAST.CDS.3168 or Flavobacterium_sp._S21_bc17__testmultiplegenomes.RAST.CDS.1892 | -
R_rxn12847: Gly Try aminopeptidase | H2O + glytyr ⇌ Glycine + L-Tyrosine | cytosol | 3.4.11.2 | Flavobacterium_sp._S21_bc17__testmultiplegenomes.RAST.CDS.3168 or Flavobacterium_sp._S21_bc17__testmultiplegenomes.RAST.CDS.1892 | -
R_rxn04989: L phenylalanine tetrahydrobiopterin oxygen oxidoreductase4 hydroxylating | O2 + L-Phenylalanine + Tetrahydrobiopterin → L-Tyrosine + Tetrahydrobiopterin-4a-carbinolamine | cytosol | 1.14.16.1 | Flavobacterium_sp._S21_bc17__testmultiplegenomes.RAST.CDS.3004 or Flavobacterium_sp._S21_bc17__testmultiplegenomes.RAST.CDS.3005 | -
R_rxn06526: protein dithiol NADP plus oxidoreductase | NADP+ + prodthl ⇌ H+ + NADPH + prodslfd | cytosol | 1.8.1.8 | Flavobacterium_sp._S21_bc17__testmultiplegenomes.RAST.CDS.2253 | -
R_rxn07976: 3 hydroxyacyl acyl carrier protein dehydratase n C12 1 | (R)-3-hydroxy-cis-dodec-5-enoyl-[acyl-carrier protein] ⇌ H2O + Trans-3-cis-5-dodecenoyl-[acyl-carrier protein] | cytosol | 4.2.1.61 | Flavobacterium_sp._S21_bc17__testmultiplegenomes.RAST.CDS.1929 or Flavobacterium_sp._S21_bc17__testmultiplegenomes.RAST.CDS.1852 | -
R_rxn07977: 3 hydroxyacyl acyl carrier protein dehydratase n C14 1 | (R)-3-hydroxy-cis-myristol-7-eoyl-[acyl-carrier protein] ⇌ H2O + Trans-3-cis-7-myristoleoyl-[acyl-carrier protein] | cytosol | 4.2.1.61 | Flavobacterium_sp._S21_bc17__testmultiplegenomes.RAST.CDS.1852 or Flavobacterium_sp._S21_bc17__testmultiplegenomes.RAST.CDS.1929 | -
R_rxn08073: N Acetyl D glucosamineanhydrousN Acetylmuramyl tripeptide amidase periplasm | H2O + N-Acetyl-D-glucosamine(anhydrous)N-Acetylmuramyl-tripeptide ⇌ L-alanine-D-glutamate-meso-2,6-diaminoheptanedioate + N-Acetyl-D-glucosamine(anhydrous)N-Acetylmuramic acid | cytosol | - | Flavobacterium_sp._S21_bc17__testmultiplegenomes.RAST.CDS.1195 or Flavobacterium_sp._S21_bc17__testmultiplegenomes.RAST.CDS.899 or Flavobacterium_sp._S21_bc17__testmultiplegenomes.RAST.CDS.1196 | -
R_rxn08123: anhydrous N Acetylmuramyl tripeptide amidase | H2O + 1,6-anhydrous-N-Acetylmuramyl-tripeptide ⇌ L-alanine-D-glutamate-meso-2,6-diaminoheptanedioate + 1,6-anhydrous-N-Acetylmuramate | cytosol | - | Flavobacterium_sp._S21_bc17__testmultiplegenomes.RAST.CDS.899 or Flavobacterium_sp._S21_bc17__testmultiplegenomes.RAST.CDS.1195 or Flavobacterium_sp._S21_bc17__testmultiplegenomes.RAST.CDS.1196 | -
R_rxn08124: anhydrous N Acetylmuramyl tetrapeptide amidase | H2O + 1,6-anhydrous-N-Acetylmuramyl-tetrapeptide ⇌ 1,6-anhydrous-N-Acetylmuramate + L-alanine-D-glutamate-meso-2,6-diaminoheptanedioate-D-alanine | cytosol | - | Flavobacterium_sp._S21_bc17__testmultiplegenomes.RAST.CDS.1196 or Flavobacterium_sp._S21_bc17__testmultiplegenomes.RAST.CDS.899 or Flavobacterium_sp._S21_bc17__testmultiplegenomes.RAST.CDS.1195 | -
R_rxn08136: 1 6 anhydrous N Acetylmuramate kinase | ATP + H2O + 1,6-anhydrous-N-Acetylmuramate → ADP + N-acetylmuramate 6-phosphate | cytosol | - | Flavobacterium_sp._S21_bc17__testmultiplegenomes.RAST.CDS.346 | -
R_rxn08084: 1 tetradecanoyl sn glycerol 3 phosphate O acyltransferase n C14 0 | H+ + Myristoyl-ACP (n-C14:0ACP) + 1-tetradecanoyl-sn-glycerol 3-phosphate → ACP + 1,2-ditetradecanoyl-sn-glycerol 3-phosphate | cytosol | 2.3.1.51 | (Flavobacterium_sp._S21_bc17__testmultiplegenomes.RAST.CDS.3757 or Flavobacterium_sp._S21_bc17__testmultiplegenomes.RAST.CDS.3784) or Flavobacterium_sp._S21_bc17__testmultiplegenomes.RAST.CDS.3388 | -
R_rxn08089: 1 octadec 7 enoyl sn glycerol 3 phosphate O acyltransferase n C18 1 | H+ + 1-octadec-11-enoyl-sn-glycerol 3-phosphate + Cis-octadec-11-enoyl-[acyl-carrier protein] (n-C18:1) → ACP + 1,2-dioctadec-11-enoyl-sn-glycerol 3-phosphate | cytosol | 2.3.1.51 | (Flavobacterium_sp._S21_bc17__testmultiplegenomes.RAST.CDS.3757 or Flavobacterium_sp._S21_bc17__testmultiplegenomes.RAST.CDS.3784) or Flavobacterium_sp._S21_bc17__testmultiplegenomes.RAST.CDS.3388 | -
R_rxn08300: diacylglycerol kinase n C18 1 | ATP + 1,2-Diacyl-sn-glycerol (dioctadec-11-enoyl, n-C18:1) ⇌ ADP + 1,2-dioctadec-11-enoyl-sn-glycerol 3-phosphate | cytosol | 2.7.1.107 | Flavobacterium_sp._S21_bc17__testmultiplegenomes.RAST.CDS.2287 | -
R_rxn08312: CDP diacylglycerol synthetase n C18 1 | CTP + 1,2-dioctadec-11-enoyl-sn-glycerol 3-phosphate → H+ + Diphosphate + CDP-1,2-dioctadec-11-enoylglycerol | cytosol | 2.7.7.41 | Flavobacterium_sp._S21_bc17__testmultiplegenomes.RAST.CDS.2557 | -
R_rxn08131: 4 amino 2 methyl 5 phosphomethylpyrimidine synthetase | H2O + NAD+ + 5-amino-1-(5-phospho-D-ribosyl)imidazole ⇌ 4 H+ + NADH + 2 Formate + 4-Amino-2-methyl-5-phosphomethylpyrimidine | cytosol | - | Flavobacterium_sp._S21_bc17__testmultiplegenomes.RAST.CDS.3315 | -
R_rxn08171: arsenate reductase | H+ + 2 Reduced glutathione + Arsenate ⇌ H2O + Oxidized glutathione + Arsenite | cytosol | - | Flavobacterium_sp._S21_bc17__testmultiplegenomes.RAST.CDS.3571 | -
R_rxn08294: diacylglycerol kinase n C12 0 | ATP + 1,2-Diacyl-sn-glycerol (didodecanoyl, n-C12:0) → ADP + 1,2-didodecanoyl-sn-glycerol 3-phosphate | cytosol | 2.7.1.107 | Flavobacterium_sp._S21_bc17__testmultiplegenomes.RAST.CDS.2287 | -
R_rxn08295: diacylglycerol kinase n C14 0 | ATP + 1,2-Diacyl-sn-glycerol (ditetradecanoyl, n-C14:0) → ADP + 1,2-ditetradecanoyl-sn-glycerol 3-phosphate | cytosol | 2.7.1.107 | Flavobacterium_sp._S21_bc17__testmultiplegenomes.RAST.CDS.2287 | -
R_rxn08296: diacylglycerol kinase n C14 1 | ATP + 1,2-Diacyl-sn-glycerol (ditetradec-7-enoyl, n-C14:1) → ADP + 1,2-ditetradec-7-enoyl-sn-glycerol 3-phosphate | cytosol | 2.7.1.107 | Flavobacterium_sp._S21_bc17__testmultiplegenomes.RAST.CDS.2287 | -
R_rxn08297: diacylglycerol kinase n C16 0 | ATP + 1,2-Diacyl-sn-glycerol (dihexadecanoyl, n-C16:0) → ADP + 1,2-dihexadecanoyl-sn-glycerol 3-phosphate | cytosol | 2.7.1.107 | Flavobacterium_sp._S21_bc17__testmultiplegenomes.RAST.CDS.2287 | -
R_rxn08298: diacylglycerol kinase n C16 1 | ATP + 1,2-Diacyl-sn-glycerol (dihexadec-9-enoyl, n-C16:1) → ADP + 1,2-dihexadec-9-enoyl-sn-glycerol 3-phosphate | cytosol | 2.7.1.107 | Flavobacterium_sp._S21_bc17__testmultiplegenomes.RAST.CDS.2287 | -
R_rxn08299: diacylglycerol kinase n C18 0 | ATP + 1,2-Diacyl-sn-glycerol (dioctadecanoyl, n-C18:0) → ADP + 1,2-dioctadecanoyl-sn-glycerol 3-phosphate | cytosol | 2.7.1.107 | Flavobacterium_sp._S21_bc17__testmultiplegenomes.RAST.CDS.2287 | -
R_rxn08336: dihydroorotic acid menaquinone 8 | dhor_S + Menaquinone 8 → Orotate + Menaquinol 8 | cytosol | 1.3.3.1 | Flavobacterium_sp._S21_bc17__testmultiplegenomes.RAST.CDS.947 | -
R_rxn08502: enterobactin FeIII binding spontaneous | Enterochelin + Iron (Fe3+) → Fe-enterobactin | extracellular space | - | unknown gene | -
R_rxn08708: LPS heptose kinase I LPS core synthesis | ATP + Heptosyl-heptosyl-kdo2-lipidA → 4 H+ + ADP + Phospho-heptosyl-heptosyl-kdo2-lipidA | cytosol | - | unknown gene | -
R_rxn08712: heptosyltransferase III LPS core synthesis | ADP-L-glycero-D-manno-heptose + Phospho-heptosyl-heptosyl-kdo2-lipidA → ADP + Heptosyl-phospho-heptosyl-heptosyl-kdo2-lipidA | cytosol | - | unknown gene | -
R_rxn08709: LPS heptose kinase II LPS core synthesis | ATP + Heptosyl-phospho-heptosyl-heptosyl-kdo2-lipidA → H+ + ADP + Phospho-heptosyl-phospho-heptosyl-heptosyl-kdo2-lipidA | cytosol | - | unknown gene | -
R_rxn08954: 3 deoxy D manno octulosonic acid transferase III LPS core biosynthesis | CMP-3-deoxy-D-manno-octulosonate + Phospho-heptosyl-phospho-heptosyl-heptosyl-kdo2-lipidA → H+ + CMP + Kdo-phospho-heptosyl-phospho-heptosyl-heptosyl-kdo2-lipidA | cytosol | - | unknown gene | -
R_rxn09225: rhamnosyltransferase I LPS core biosynthesis | 4 H+ + DTDP-L-rhamnose + Kdo-phospho-heptosyl-phospho-heptosyl-heptosyl-kdo2-lipidA → DTDP + Inner core oligosaccharide lipid A (E coli) | cytosol | - | unknown gene | -
R_rxn08618: glucosyltransferase I LPS core synthesis | UDPglucose + Inner core oligosaccharide lipid A (E coli) → 4 H+ + UDP + Glucosyl-inner core oligosaccharide lipid A | cytosol | - | unknown gene | -
R_rxn08583: galactosyltransferase I LPS core synthesis | UDPglucose + Glucosyl-inner core oligosaccharide lipid A → UDP + Galactosyl-glucosyl-inner core oligosaccharide lipid A | cytosol | - | unknown gene | -
R_rxn08619: glucosyltransferase II LPS core synthesis | UDPglucose + Galactosyl-glucosyl-inner core oligosaccharide lipid A → UDP + Glucosyl-galactosyl-glucosyl-inner core oligosaccharide lipid A | cytosol | - | unknown gene | -
R_rxn08620: glucosyltransferase III LPS core synthesis | UDPglucose + Glucosyl-galactosyl-glucosyl-inner core oligosaccharide lipid A → UDP + Glucosyl-glucosyl-galactosyl-glucosyl-inner core oligosaccharide lipid A | cytosol | - | unknown gene | -
R_rxn08713: heptosyltransferase IV LPS core synthesis | ADP-L-glycero-D-manno-heptose + Glucosyl-glucosyl-galactosyl-glucosyl-inner core oligosaccharide lipid A → ADP + Core oligosaccharide lipid A | cytosol | - | unknown gene | -
R_rxn08819: Lysophospholipase L2 2 acylglycerophosphotidate n C14 1 | H2O + 2-tetradec-7-enoyl-sn-glycerol 3-phosphate → 2 H+ + Glycerol 3-phosphate + Tetradecenoate (n-C14:1) | cytosol | 3.1.1.5 | Flavobacterium_sp._S21_bc17__testmultiplegenomes.RAST.CDS.2172 | -
R_rxn08840: Lysophospholipase L2 2 acylglycerophosphoethanolamine n C14 1 | H2O + 2-Acyl-sn-glycero-3-phosphoethanolamine (n-C14:1) → H+ + Sn-Glycero-3-phosphoethanolamine + Tetradecenoate (n-C14:1) | cytosol | 3.1.1.5 | Flavobacterium_sp._S21_bc17__testmultiplegenomes.RAST.CDS.2172 | -
R_rxn08847: Lysophospholipase L2 2 acylglycerophosphoglycerol n C14 1 | H2O + 2-Acyl-sn-glycero-3-phosphoglycerol (n-C14:1) → H+ + Tetradecenoate (n-C14:1) + Glycerophosphoglycerol | cytosol | 3.1.1.5 | Flavobacterium_sp._S21_bc17__testmultiplegenomes.RAST.CDS.2172 | -
R_rxn08901: Malate dehydrogenase menaquinone 8 as acceptor | L-Malate + Menaquinone 8 → Oxaloacetate + Menaquinol 8 | cytosol | 1.1.99.16 | Flavobacterium_sp._S21_bc17__testmultiplegenomes.RAST.CDS.2591 | -
R_rxn08971: NADH dehydrogenase menaquinone 8 0 protons | H+ + NADH + Menaquinone 8 → NAD+ + Menaquinol 8 | cytosol | 1.6.5.3 | Flavobacterium_sp._S21_bc17__testmultiplegenomes.RAST.CDS.1741 or Flavobacterium_sp._S21_bc17__testmultiplegenomes.RAST.CDS.2743 | -
R_rxn09014: RXN0 5107c | H2O + DTTP → 2 H+ + Diphosphate + DTMP | cytosol | 3.6.1.- | Flavobacterium_sp._S21_bc17__testmultiplegenomes.RAST.CDS.2587 | -
R_rxn09176: polyphosphate kinase | ATP + Phosphate ⇌ ADP + Diphosphate | cytosol | 2.7.4.1 | Flavobacterium_sp._S21_bc17__testmultiplegenomes.RAST.CDS.2829 | -
R_rxn09240: Sulfate adenyltransferase | ATP + H2O + GTP + Sulfate → H+ + Phosphate + Diphosphate + GDP + Adenosine 5'-phosphosulfate | cytosol | - | Flavobacterium_sp._S21_bc17__testmultiplegenomes.RAST.CDS.272 and (Flavobacterium_sp._S21_bc17__testmultiplegenomes.RAST.CDS.269 or Flavobacterium_sp._S21_bc17__testmultiplegenomes.RAST.CDS.270) | -
R_rxn05256: AMP sulfite thioredoxin disulfide oxidoreductaseadenosine 5 phosphosulfate forming | Adenosine 5'-phosphosulfate + Reduced thioredoxin → H+ + AMP + Oxidized thioredoxin + Sulfite | cytosol | 1.8.4.10 | Flavobacterium_sp._S21_bc17__testmultiplegenomes.RAST.CDS.268 | -
R_rxn05902: sulphite reductase | 3 H2O + Hydrogen sulfide + 3 Oxidized ferredoxin ⇌ 6 H+ + Sulfite + 3 Reduced ferredoxin | cytosol | 1.8.7.1 | Flavobacterium_sp._S21_bc17__testmultiplegenomes.RAST.CDS.273 | -
R_rxn05759: hydrogen ferredoxin oxidoreductase | 2 H+ + 2 Reduced ferredoxin ⇌ Hydrogen + 2 Oxidized ferredoxin | cytosol | 1.12.7.2, 1.12.99.- | Flavobacterium_sp._S21_bc17__testmultiplegenomes.RAST.CDS.371 or (Flavobacterium_sp._S21_bc17__testmultiplegenomes.RAST.CDS.721 or Flavobacterium_sp._S21_bc17__testmultiplegenomes.RAST.CDS.722) or Flavobacterium_sp._S21_bc17__testmultiplegenomes.RAST.CDS.429 | -
R_rxn07438: peptide methionine thioredoxin disulfide S oxidoreductase | H2O + Oxidized thioredoxin + peptmet_L ⇌ Reduced thioredoxin + peptmetox_L | cytosol | 1.8.4.12 | Flavobacterium_sp._S21_bc17__testmultiplegenomes.RAST.CDS.1076 or Flavobacterium_sp._S21_bc17__testmultiplegenomes.RAST.CDS.2004 | -
R_rxn05733: O3 acetyl L serine thiosulfate 2 amino 2 carboxyethyltransferase reducing L cysteine forming | O-Acetyl-L-serine + Reduced thioredoxin + Thiosulfate → H+ + Acetate + L-Cysteine + Oxidized thioredoxin + Sulfite | cytosol | 2.5.1.47, 2.5.1.49 | Flavobacterium_sp._S21_bc17__testmultiplegenomes.RAST.CDS.974 | -
R_rxn09296: hydrogen peroxide reductase thioredoxin | Hydrogen peroxide + Reduced thioredoxin → 2 H2O + Oxidized thioredoxin | cytosol | 1.11.1.- | Flavobacterium_sp._S21_bc17__testmultiplegenomes.RAST.CDS.571 or Flavobacterium_sp._S21_bc17__testmultiplegenomes.RAST.CDS.2672 | -
R_rxn09359: UDP N acetylmuramoyl L alanyl D gamma glutamyl meso 2 6 diaminopimelate D alanine L D carboxypeptidase | H2O + UDP-N-acetylmuramoyl-L-alanyl-D-gamma-glutamyl-meso-2,6-diaminopimelate-D-alanine ⇌ D-Alanine + UDP-N-acetylmuramoyl-L-alanyl-D-gamma-glutamyl-meso-2,6-diaminopimelate | cytosol | - | Flavobacterium_sp._S21_bc17__testmultiplegenomes.RAST.CDS.3606 | -
R_rxn09562: Guanylate kinase | H+ + GMP + DATP ⇌ GDP + DADP | cytosol | - | Flavobacterium_sp._S21_bc17__testmultiplegenomes.RAST.CDS.3575 | -
R_rxn09996: teichuronic acid n45 unlinked GalNAc GlcA repeated | 45 UDP-D-glucuronate + 45 UDP-N-acetyl-D-galactosamine ⇌ 45 UDP + 45 UMP + Teichuronic acid GlcA GalNac 45 repeating unit C630H945N45O630P45 | cytosol | - | Flavobacterium_sp._S21_bc17__testmultiplegenomes.RAST.CDS.3685 or Flavobacterium_sp._S21_bc17__testmultiplegenomes.RAST.CDS.2867 | -
R_rxn10060: NAD kinase dTTP | NAD+ + DTTP → H+ + NADP+ + DTDP | cytosol | 2.7.1.23 | Flavobacterium_sp._S21_bc17__testmultiplegenomes.RAST.CDS.3238 | -
R_rxn10193: Polyglycerol phosphate alpha glucosyltransferase | 45 UDPglucose + prl45tca ⇌ 45 UDP + prl45tcaglc | cytosol | 2.4.1.52 | Flavobacterium_sp._S21_bc17__testmultiplegenomes.RAST.CDS.3688 | -
R_rxn10258: isohexadecanoyl Diacylglycerol kinase | ATP + 12dixdglyc → ADP + pai16 | cytosol | 2.7.1.107 | Flavobacterium_sp._S21_bc17__testmultiplegenomes.RAST.CDS.2287 | -
R_rxn10298: palmitoyl lipoteichoic acid synthesis n24 linked glucose substituted | 24 UDPglucose + palmtca1 ⇌ 24 UDP + palmtcaglc | cytosol | 2.4.1.52 | Flavobacterium_sp._S21_bc17__testmultiplegenomes.RAST.CDS.3688 | -
R_rxn10299: myristoyl lipoteichoic acid synthesis n24 linked glucose substituted | 24 UDPglucose + myrstca1 ⇌ 24 UDP + myrstcaglc | cytosol | 2.4.1.52 | Flavobacterium_sp._S21_bc17__testmultiplegenomes.RAST.CDS.3688 | -
R_rxn10300: stearoyl lipoteichoic acid synthesis n24 linked glucose substituted | 24 UDPglucose + sttca1 ⇌ 24 UDP + sttcaglc | cytosol | 2.4.1.52 | Flavobacterium_sp._S21_bc17__testmultiplegenomes.RAST.CDS.3688 | -
R_rxn10303: isotetradecanoyl lipoteichoic acid synthesis n24 linked glucose substituted | 24 UDPglucose + i14tca1 ⇌ 24 UDP + i14tcaglc | cytosol | 2.4.1.52 | Flavobacterium_sp._S21_bc17__testmultiplegenomes.RAST.CDS.3688 | -
R_rxn10306: isohexadecanoyl lipoteichoic acid synthesis n24 linked glucose substituted | 24 UDPglucose + i16tca1 ⇌ 24 UDP + i16tcaglc | cytosol | 2.4.1.52 | Flavobacterium_sp._S21_bc17__testmultiplegenomes.RAST.CDS.3688 | -
R_rxn10307: palmitoyl lipoteichoic acid synthesis n24 linked N acetylglucosamine substituted | 24 UDP-N-acetyl-D-glucosamine + palmtca1 ⇌ 24 UDP + palmtcaacgam | cytosol | 2.7.8.- | Flavobacterium_sp._S21_bc17__testmultiplegenomes.RAST.CDS.467 | -
R_rxn10308: myristoyl lipoteichoic acid synthesis n24 linked N acetylglucosamine substituted | 24 UDP-N-acetyl-D-glucosamine + myrstca1 ⇌ 24 UDP + myrstcaacgam | cytosol | 2.7.8.- | Flavobacterium_sp._S21_bc17__testmultiplegenomes.RAST.CDS.467 | -
R_rxn10309: stearoyl lipoteichoic acid synthesis n24 linked N acetylglucosamine substituted | 24 UDP-N-acetyl-D-glucosamine + sttca1 ⇌ 24 UDP + sttcaacgam | cytosol | 2.7.8.- | Flavobacterium_sp._S21_bc17__testmultiplegenomes.RAST.CDS.467 | -
R_rxn10312: isotetradecanoyl lipoteichoic acid synthesis n24 linked N acetylglucosamine substituted | 24 UDP-N-acetyl-D-glucosamine + i14tca1 ⇌ 24 UDP + i14tcaacgam | cytosol | 2.7.8.- | Flavobacterium_sp._S21_bc17__testmultiplegenomes.RAST.CDS.467 | -
R_rxn10313: isopentadecanoyl lipoteichoic acid synthesis n24 linked N acetylglucosamine substituted | 24 UDP-N-acetyl-D-glucosamine + i15tca1 ⇌ 24 UDP + i15tcaacgam | cytosol | 2.7.8.- | Flavobacterium_sp._S21_bc17__testmultiplegenomes.RAST.CDS.467 | -
R_rxn10314: anteisopentadecanoyl lipoteichoic acid synthesis n24 linked N acetylglucosamine substituted | 24 UDP-N-acetyl-D-glucosamine + ai15tca1 ⇌ 24 UDP + ai15tcaacgam | cytosol | 2.7.8.- | Flavobacterium_sp._S21_bc17__testmultiplegenomes.RAST.CDS.467 | -
R_rxn10315: isohexadecanoyl lipoteichoic acid synthesis n24 linked N acetylglucosamine substituted | 24 UDP-N-acetyl-D-glucosamine + i16tca1 ⇌ 24 UDP + i16tcaacgam | cytosol | 2.7.8.- | Flavobacterium_sp._S21_bc17__testmultiplegenomes.RAST.CDS.467 | -
R_rxn10484: diaminopimelate dehydrogenase | 2 H+ + Ammonium + NADPH + 2,3,4,5-Tetrahydrodipicolinate → NADP+ + 26dap_M | cytosol | - | unknown gene | -
R_rxn11663: 4 phosphonooxythreonine NAD oxidoreductase | NAD+ + O-Phospho-4-hydroxy-L-threonine → CO2 + NADH + 3a2opp | cytosol | 1.1.1.262 | Flavobacterium_sp._S21_bc17__testmultiplegenomes.RAST.CDS.3474 | -
R_rxn11944: Methyltransferase | S-Adenosyl-L-methionine + thglu → H+ + S-Adenosyl-L-homocysteine + 5mthglu | cytosol | 2.1.1.- | Flavobacterium_sp._S21_bc17__testmultiplegenomes.RAST.CDS.3377 | -
R_rxn12008: R05611 | Isopentenyl diphosphate + All-trans-Heptaprenyl diphosphate → H+ + Diphosphate + All-trans-Octaprenyl diphosphate | cytosol | 2.5.1.- | unknown gene | -
R_rxn12225: 2 octaprenylphenol hydroxylase | O2 + 2 2-Octaprenylphenol → 2 2-Octaprenyl-6-hydroxyphenol | cytosol | - | unknown gene | -
R_rxn12638: methionyl aminopeptidase | H2O + Glycylproline → Glycine + L-Proline | cytosol | - | Flavobacterium_sp._S21_bc17__testmultiplegenomes.RAST.CDS.3168 or Flavobacterium_sp._S21_bc17__testmultiplegenomes.RAST.CDS.1892 | -
R_rxn12643: RXN0 6979c | H2O + L alaninylleucine → L-Alanine + L-Leucine | cytosol | 3.4.13.18 | Flavobacterium_sp._S21_bc17__testmultiplegenomes.RAST.CDS.3168 or Flavobacterium_sp._S21_bc17__testmultiplegenomes.RAST.CDS.1892 | -
R_rxn13782: Protein biosynthesis | → proteinsynth | cytosol | - | (Flavobacterium_sp._S21_bc17__testmultiplegenomes.RAST.CDS.3472 and Flavobacterium_sp._S21_bc17__testmultiplegenomes.RAST.CDS.3872 and Flavobacterium_sp._S21_bc17__testmultiplegenomes.RAST.CDS.3555 and Flavobacterium_sp._S21_bc17__testmultiplegenomes.RAST.CDS.417 and Flavobacterium_sp._S21_bc17__testmultiplegenomes.RAST.CDS.3893 and Flavobacterium_sp._S21_bc17__testmultiplegenomes.RAST.CDS.426 and Flavobacterium_sp._S21_bc17__testmultiplegenomes.RAST.CDS.411 and Flavobacterium_sp._S21_bc17__testmultiplegenomes.RAST.CDS.412 and Flavobacterium_sp._S21_bc17__testmultiplegenomes.RAST.CDS.2464 and Flavobacterium_sp._S21_bc17__testmultiplegenomes.RAST.CDS.2760 and Flavobacterium_sp._S21_bc17__testmultiplegenomes.RAST.CDS.688 and Flavobacterium_sp._S21_bc17__testmultiplegenomes.RAST.CDS.3719 and Flavobacterium_sp._S21_bc17__testmultiplegenomes.RAST.CDS.28 and Flavobacterium_sp._S21_bc17__testmultiplegenomes.RAST.CDS.399 and Flavobacterium_sp._S21_bc17__testmultiplegenomes.RAST.CDS.711 and Flavobacterium_sp._S21_bc17__testmultiplegenomes.RAST.CDS.99 and (Flavobacterium_sp._S21_bc17__testmultiplegenomes.RAST.CDS.1977 or Flavobacterium_sp._S21_bc17__testmultiplegenomes.RAST.CDS.1978 or Flavobacterium_sp._S21_bc17__testmultiplegenomes.RAST.CDS.1979) and Flavobacterium_sp._S21_bc17__testmultiplegenomes.RAST.CDS.2846 and Flavobacterium_sp._S21_bc17__testmultiplegenomes.RAST.CDS.2847 and Flavobacterium_sp._S21_bc17__testmultiplegenomes.RAST.CDS.720 and Flavobacterium_sp._S21_bc17__testmultiplegenomes.RAST.CDS.2761 and Flavobacterium_sp._S21_bc17__testmultiplegenomes.RAST.CDS.402 and Flavobacterium_sp._S21_bc17__testmultiplegenomes.RAST.CDS.408 and Flavobacterium_sp._S21_bc17__testmultiplegenomes.RAST.CDS.2465 and Flavobacterium_sp._S21_bc17__testmultiplegenomes.RAST.CDS.428 and Flavobacterium_sp._S21_bc17__testmultiplegenomes.RAST.CDS.3307 and Flavobacterium_sp._S21_bc17__testmultiplegenomes.RAST.CDS.409 and Flavobacterium_sp._S21_bc17__testmultiplegenomes.RAST.CDS.892 and Flavobacterium_sp._S21_bc17__testmultiplegenomes.RAST.CDS.401 and Flavobacterium_sp._S21_bc17__testmultiplegenomes.RAST.CDS.406 and Flavobacterium_sp._S21_bc17__testmultiplegenomes.RAST.CDS.414 and Flavobacterium_sp._S21_bc17__testmultiplegenomes.RAST.CDS.3102 and Flavobacterium_sp._S21_bc17__testmultiplegenomes.RAST.CDS.415 and Flavobacterium_sp._S21_bc17__testmultiplegenomes.RAST.CDS.425 and Flavobacterium_sp._S21_bc17__testmultiplegenomes.RAST.CDS.816 and Flavobacterium_sp._S21_bc17__testmultiplegenomes.RAST.CDS.424 and Flavobacterium_sp._S21_bc17__testmultiplegenomes.RAST.CDS.410 and Flavobacterium_sp._S21_bc17__testmultiplegenomes.RAST.CDS.2844 and Flavobacterium_sp._S21_bc17__testmultiplegenomes.RAST.CDS.420 and Flavobacterium_sp._S21_bc17__testmultiplegenomes.RAST.CDS.407 and Flavobacterium_sp._S21_bc17__testmultiplegenomes.RAST.CDS.3309 and Flavobacterium_sp._S21_bc17__testmultiplegenomes.RAST.CDS.3010 and Flavobacterium_sp._S21_bc17__testmultiplegenomes.RAST.CDS.413 and Flavobacterium_sp._S21_bc17__testmultiplegenomes.RAST.CDS.922 and Flavobacterium_sp._S21_bc17__testmultiplegenomes.RAST.CDS.2917 and Flavobacterium_sp._S21_bc17__testmultiplegenomes.RAST.CDS.398 and Flavobacterium_sp._S21_bc17__testmultiplegenomes.RAST.CDS.628 and Flavobacterium_sp._S21_bc17__testmultiplegenomes.RAST.CDS.3345 and Flavobacterium_sp._S21_bc17__testmultiplegenomes.RAST.CDS.419 and Flavobacterium_sp._S21_bc17__testmultiplegenomes.RAST.CDS.2977 and Flavobacterium_sp._S21_bc17__testmultiplegenomes.RAST.CDS.3444 and Flavobacterium_sp._S21_bc17__testmultiplegenomes.RAST.CDS.3756 and Flavobacterium_sp._S21_bc17__testmultiplegenomes.RAST.CDS.404 and Flavobacterium_sp._S21_bc17__testmultiplegenomes.RAST.CDS.418 and Flavobacterium_sp._S21_bc17__testmultiplegenomes.RAST.CDS.2968 and Flavobacterium_sp._S21_bc17__testmultiplegenomes.RAST.CDS.607 and Flavobacterium_sp._S21_bc17__testmultiplegenomes.RAST.CDS.405 and Flavobacterium_sp._S21_bc17__testmultiplegenomes.RAST.CDS.3344 and Flavobacterium_sp._S21_bc17__testmultiplegenomes.RAST.CDS.2463 and Flavobacterium_sp._S21_bc17__testmultiplegenomes.RAST.CDS.403 and Flavobacterium_sp._S21_bc17__testmultiplegenomes.RAST.CDS.3417 and Flavobacterium_sp._S21_bc17__testmultiplegenomes.RAST.CDS.3584 and Flavobacterium_sp._S21_bc17__testmultiplegenomes.RAST.CDS.3428 and Flavobacterium_sp._S21_bc17__testmultiplegenomes.RAST.CDS.2969 and Flavobacterium_sp._S21_bc17__testmultiplegenomes.RAST.CDS.421 and Flavobacterium_sp._S21_bc17__testmultiplegenomes.RAST.CDS.416 and Flavobacterium_sp._S21_bc17__testmultiplegenomes.RAST.CDS.3308 and Flavobacterium_sp._S21_bc17__testmultiplegenomes.RAST.CDS.811) or Flavobacterium_sp._S21_bc17__testmultiplegenomes.RAST.CDS.2254 or Flavobacterium_sp._S21_bc17__testmultiplegenomes.RAST.CDS.3 or Flavobacterium_sp._S21_bc17__testmultiplegenomes.RAST.CDS.2970 or Flavobacterium_sp._S21_bc17__testmultiplegenomes.RAST.CDS.2967 | -
R_rxn13783: DNA replication | → dnarep | cytosol | - | (Flavobacterium_sp._S21_bc17__testmultiplegenomes.RAST.CDS.1848 or Flavobacterium_sp._S21_bc17__testmultiplegenomes.RAST.CDS.2434) or (Flavobacterium_sp._S21_bc17__testmultiplegenomes.RAST.CDS.2926 and Flavobacterium_sp._S21_bc17__testmultiplegenomes.RAST.CDS.2208 and Flavobacterium_sp._S21_bc17__testmultiplegenomes.RAST.CDS.122 and (Flavobacterium_sp._S21_bc17__testmultiplegenomes.RAST.CDS.3077 or Flavobacterium_sp._S21_bc17__testmultiplegenomes.RAST.CDS.3076) and Flavobacterium_sp._S21_bc17__testmultiplegenomes.RAST.CDS.3766 and Flavobacterium_sp._S21_bc17__testmultiplegenomes.RAST.CDS.1799 and Flavobacterium_sp._S21_bc17__testmultiplegenomes.RAST.CDS.2467 and (Flavobacterium_sp._S21_bc17__testmultiplegenomes.RAST.CDS.3868 or Flavobacterium_sp._S21_bc17__testmultiplegenomes.RAST.CDS.2086 or Flavobacterium_sp._S21_bc17__testmultiplegenomes.RAST.CDS.1629 or Flavobacterium_sp._S21_bc17__testmultiplegenomes.RAST.CDS.3352) and (Flavobacterium_sp._S21_bc17__testmultiplegenomes.RAST.CDS.1869 or Flavobacterium_sp._S21_bc17__testmultiplegenomes.RAST.CDS.1870) and Flavobacterium_sp._S21_bc17__testmultiplegenomes.RAST.CDS.2823 and Flavobacterium_sp._S21_bc17__testmultiplegenomes.RAST.CDS.2853) or Flavobacterium_sp._S21_bc17__testmultiplegenomes.RAST.CDS.3135 | -
R_rxn13784: RNA transcription | → rnatrans | cytosol | - | (Flavobacterium_sp._S21_bc17__testmultiplegenomes.RAST.CDS.2966 or Flavobacterium_sp._S21_bc17__testmultiplegenomes.RAST.CDS.2965) and Flavobacterium_sp._S21_bc17__testmultiplegenomes.RAST.CDS.3297 and Flavobacterium_sp._S21_bc17__testmultiplegenomes.RAST.CDS.3783 and Flavobacterium_sp._S21_bc17__testmultiplegenomes.RAST.CDS.3109 and Flavobacterium_sp._S21_bc17__testmultiplegenomes.RAST.CDS.991 and Flavobacterium_sp._S21_bc17__testmultiplegenomes.RAST.CDS.427 and Flavobacterium_sp._S21_bc17__testmultiplegenomes.RAST.CDS.3530 and (Flavobacterium_sp._S21_bc17__testmultiplegenomes.RAST.CDS.2965 or Flavobacterium_sp._S21_bc17__testmultiplegenomes.RAST.CDS.2966) | -
R_rxn23589: RXN 13329c | Ammonium + Glyoxylate → H2O + imogly | cytosol | - | unknown gene | -
R_rxn06672: biotin carboxyl carrier protein carbon dioxide ligase ADP forming | ATP + Bicarbonate + Holocarboxylase (biotin covalent bound to Lys residue of apoC) → H+ + ADP + Phosphate + Apocarboxylase (Lys residue) | cytosol | 6.3.4.14 | Flavobacterium_sp._S21_bc17__testmultiplegenomes.RAST.CDS.3469 and (Flavobacterium_sp._S21_bc17__testmultiplegenomes.RAST.CDS.3470 or Flavobacterium_sp._S21_bc17__testmultiplegenomes.RAST.CDS.889) | -
R_rxn06673: Acetyl CoA carbon dioxide ligase ADP forming | Acetyl-CoA + Apocarboxylase (Lys residue) → Malonyl CoA + Holocarboxylase (biotin covalent bound to Lys residue of apoC) | cytosol | 6.4.1.2 | (Flavobacterium_sp._S21_bc17__testmultiplegenomes.RAST.CDS.891 or Flavobacterium_sp._S21_bc17__testmultiplegenomes.RAST.CDS.798) and (Flavobacterium_sp._S21_bc17__testmultiplegenomes.RAST.CDS.891 or Flavobacterium_sp._S21_bc17__testmultiplegenomes.RAST.CDS.234) | -
R_rxn08528: fumarate reductase | Fumarate + 2-Demethylmenaquinol 8 → Succinate + 2-Demethylmenaquinone 8 | cytosol | 1.3.99.1 | unknown gene | -
R_rxn08976: quinone reductase | H+ + NADH + 2-Demethylmenaquinone 8 → NAD+ + 2-Demethylmenaquinol 8 | cytosol | 1.6.5.2, 1.6.5.3 | Flavobacterium_sp._S21_bc17__testmultiplegenomes.RAST.CDS.1741 or Flavobacterium_sp._S21_bc17__testmultiplegenomes.RAST.CDS.2743 | -